2-Oxocarboxylic acid metabolism - Erwinia amylovora ATCC 49946
KEGG pathway eay01210
Organism: Erwinia amylovora ATCC 49946 (Prokaryotes > Bacteria > Enterobacteria > Erwinia)
The steps and any description are KEGG's general ones. This genome's genes are matched to them by orthology.
Class: Pathway map

Valine/isoleucine biosynthesis, pyruvate => valine / 2-oxobutanoate => isoleucine (module M00019, complete in this genome)
1) Pyruvate => (S)-2-Acetolactate. (S)-2-Acetolactate + CO2 <=> 2 Pyruvate (R00226, EC 2.2.1.6). Catalysed by acetolactate synthase I/II/III large subunit: budB (EAM_0013), ilvG (EAM_0151), ilvI (EAM_0685); acetolactate synthase I/III small subunit: ilvH (EAM_0686); acetolactate synthase II small subunit: ilvM (EAM_0152).
2) (S)-2-Acetolactate <=> 3-Hydroxy-3-methyl-2-oxobutanoic acid (R05071, EC 1.1.1.86). Catalysed by ketol-acid reductoisomerase: ilvC (EAM_0157).
3) 3-Hydroxy-3-methyl-2-oxobutanoic acid => (R)-2,3-Dihydroxy-3-methylbutanoate. (R)-2,3-Dihydroxy-3-methylbutanoate + NADP+ <=> 3-Hydroxy-3-methyl-2-oxobutanoic acid + NADPH + H+ (R04440, EC 1.1.1.86). Catalysed by ketol-acid reductoisomerase: ilvC.
* Alternative to steps 2-3: (S)-2-Acetolactate => (R)-2,3-Dihydroxy-3-methylbutanoate. (R)-2,3-Dihydroxy-3-methylbutanoate + NADP+ <=> (S)-2-Acetolactate + NADPH + H+ (R04439, EC 1.1.1.86). Catalysed by ketol-acid reductoisomerase: ilvC.
4) (R)-2,3-Dihydroxy-3-methylbutanoate => 3-Methyl-2-oxobutanoic acid. (R)-2,3-Dihydroxy-3-methylbutanoate <=> 3-Methyl-2-oxobutanoic acid + H2O (R04441, EC 4.2.1.9). Catalysed by dihydroxy-acid dehydratase: ilvD (EAM_0154).
5) 3-Methyl-2-oxobutanoic acid <=> L-Valine. L-Valine + 2-Oxoglutarate <=> 3-Methyl-2-oxobutanoic acid + L-Glutamate (R01214, EC 2.6.1.42). Catalysed by branched-chain amino acid aminotransferase: ilvE (EAM_0153), EAM_2126.
6) New starting compound: 2-Oxobutanoate => (S)-2-Aceto-2-hydroxybutanoate. Pyruvate + 2-Oxobutanoate <=> (S)-2-Aceto-2-hydroxybutanoate + CO2 (R08648, EC 2.2.1.6). Catalysed by acetolactate synthase I/II/III large subunit: budB, ilvG, ilvI; acetolactate synthase I/III small subunit: ilvH; acetolactate synthase II small subunit: ilvM.
7) (S)-2-Aceto-2-hydroxybutanoate <=> (R)-3-Hydroxy-3-methyl-2-oxopentanoate (R05069, EC 1.1.1.86). Catalysed by ketol-acid reductoisomerase: ilvC.
8) (R)-3-Hydroxy-3-methyl-2-oxopentanoate => (R)-2,3-Dihydroxy-3-methylpentanoate. (R)-2,3-Dihydroxy-3-methylpentanoate + NADP+ <=> (R)-3-Hydroxy-3-methyl-2-oxopentanoate + NADPH + H+ (R05068, EC 1.1.1.86). Catalysed by ketol-acid reductoisomerase: ilvC.
9) (R)-2,3-Dihydroxy-3-methylpentanoate => (S)-3-Methyl-2-oxopentanoic acid. (R)-2,3-Dihydroxy-3-methylpentanoate <=> (S)-3-Methyl-2-oxopentanoic acid + H2O (R05070, EC 4.2.1.9). Catalysed by dihydroxy-acid dehydratase: ilvD.
10) (S)-3-Methyl-2-oxopentanoic acid <=> L-Isoleucine. L-Isoleucine + 2-Oxoglutarate <=> (S)-3-Methyl-2-oxopentanoic acid + L-Glutamate (R02199, EC 2.6.1.42). Catalysed by branched-chain amino acid aminotransferase: ilvE, EAM_2126.

Citrate cycle, first carbon oxidation, oxaloacetate => 2-oxoglutarate (module M00010, complete in this genome)
1) Oxaloacetate + Acetyl-CoA => Citrate. Citrate + CoA <=> Acetyl-CoA + H2O + Oxaloacetate (R00351, EC 2.3.3.1). Catalysed by citrate synthase: gltA (EAM_1167).
2) Citrate => Isocitrate. Citrate <=> cis-Aconitate + H2O (R01325, EC 4.2.1.3). Catalysed by aconitate hydratase 2 / 2-methylisocitrate dehydratase: acnB (EAM_0772); aconitate hydratase A / 2-methylisocitrate dehydratase: acnA (EAM_1866). Then: Isocitrate <=> cis-Aconitate + H2O (R01900, EC 4.2.1.3). Catalysed by aconitate hydratase 2 / 2-methylisocitrate dehydratase: acnB; aconitate hydratase A / 2-methylisocitrate dehydratase: acnA. Alternatively: Citrate <=> Isocitrate (R01324, EC 4.2.1.3). Catalysed by aconitate hydratase 2 / 2-methylisocitrate dehydratase: acnB; aconitate hydratase A / 2-methylisocitrate dehydratase: acnA.
3) Isocitrate => 2-Oxoglutarate. Isocitrate + NADP+ <=> Oxalosuccinate + NADPH + H+ (R01899, EC 1.1.1.42). Catalysed by isocitrate dehydrogenase: icdA (EAM_1520). Then: Oxalosuccinate <=> 2-Oxoglutarate + CO2 (R00268, EC 1.1.1.42). Catalysed by isocitrate dehydrogenase: icdA. Alternatively: Isocitrate + NADP+ <=> 2-Oxoglutarate + CO2 + NADPH + H+ (R00267, EC 1.1.1.42). Catalysed by isocitrate dehydrogenase: icdA.

Ornithine biosynthesis, glutamate => ornithine (module M00028, complete in this genome)
1) L-Glutamate => N-Acetyl-L-glutamate. Acetyl-CoA + L-Glutamate <=> CoA + N-Acetyl-L-glutamate (R00259, EC 2.3.1.1). Catalysed by amino-acid N-acetyltransferase: argA (EAM_2726).
2) N-Acetyl-L-glutamate => N-Acetyl-L-glutamate 5-phosphate. ATP + N-Acetyl-L-glutamate <=> ADP + N-Acetyl-L-glutamate 5-phosphate (R02649, EC 2.7.2.8). Catalysed by acetylglutamate kinase: argB (EAM_0138).
3) N-Acetyl-L-glutamate 5-phosphate => N-Acetyl-L-glutamate 5-semialdehyde. N-Acetyl-L-glutamate 5-semialdehyde + Orthophosphate + NADP+ <=> N-Acetyl-L-glutamate 5-phosphate + NADPH + H+ (R03443, EC 1.2.1.38). Catalysed by N-acetyl-gamma-glutamyl-phosphate reductase: argC (EAM_1534).
4) N-Acetyl-L-glutamate 5-semialdehyde => N-Acetylornithine. N-Acetylornithine + 2-Oxoglutarate <=> N-Acetyl-L-glutamate 5-semialdehyde + L-Glutamate (R02283, EC 2.6.1.11). Catalysed by acetylornithine/N-succinyldiaminopimelate aminotransferase: argD (EAM_3227).
5) N-Acetylornithine => L-Ornithine. N-Acetylornithine + H2O <=> Acetate + L-Ornithine (R00669, EC 3.5.1.16). Catalysed by acetylornithine deacetylase: argE (EAM_0137).

Leucine biosynthesis, 2-oxoisovalerate => 2-oxoisocaproate (module M00432, complete in this genome)
1) 3-Methyl-2-oxobutanoic acid + Acetyl-CoA => alpha-Isopropylmalate. alpha-Isopropylmalate + CoA <=> Acetyl-CoA + 3-Methyl-2-oxobutanoic acid + H2O (R01213, EC 2.3.3.13). Catalysed by 2-isopropylmalate synthase: leuA (EAM_0683).
2) alpha-Isopropylmalate => (2R,3S)-3-Isopropylmalate. alpha-Isopropylmalate <=> 2-Isopropylmaleate + H2O (R03968, EC 4.2.1.33). Catalysed by 3-isopropylmalate/(R)-2-methylmalate dehydratase large subunit: leuC (EAM_0681); 3-isopropylmalate/(R)-2-methylmalate dehydratase small subunit: leuD (EAM_0680). Then: (2R,3S)-3-Isopropylmalate <=> 2-Isopropylmaleate + H2O (R04001, EC 4.2.1.33). Catalysed by 3-isopropylmalate/(R)-2-methylmalate dehydratase large subunit: leuC; 3-isopropylmalate/(R)-2-methylmalate dehydratase small subunit: leuD.
3) (2R,3S)-3-Isopropylmalate => 4-Methyl-2-oxopentanoate. (2R,3S)-3-Isopropylmalate + NAD+ <=> (2S)-2-Isopropyl-3-oxosuccinate + NADH + H+ (R04426, EC 1.1.1.85). Catalysed by 3-isopropylmalate dehydrogenase: leuB (EAM_0682). Then: 4-Methyl-2-oxopentanoate + CO2 <=> (2S)-2-Isopropyl-3-oxosuccinate (R01652). Non-enzymatic.

Ectoine biosynthesis, aspartate => ectoine (module M00033, partly present)
1) L-Aspartate => 4-Phospho-L-aspartate. ATP + L-Aspartate <=> ADP + 4-Phospho-L-aspartate (R00480, EC 2.7.2.4). Catalysed by aspartate kinase: lysC (EAM_0253).
2) 4-Phospho-L-aspartate => L-Aspartate 4-semialdehyde. L-Aspartate 4-semialdehyde + Orthophosphate + NADP+ <=> 4-Phospho-L-aspartate + NADPH + H+ (R02291, EC 1.2.1.11). Catalysed by aspartate-semialdehyde dehydrogenase: asd (EAM_3273).
3) L-Aspartate 4-semialdehyde => L-2,4-Diaminobutanoate. L-Glutamate + L-Aspartate 4-semialdehyde <=> 2-Oxoglutarate + L-2,4-Diaminobutanoate (R06977, EC 2.6.1.76). Catalysed by diaminobutyrate-2-oxoglutarate transaminase: dat (EAM_2960).
4) L-2,4-Diaminobutanoate => N(gamma)-Acetyldiaminobutyrate. Reaction R06978. No gene is listed for this step.
5) N(gamma)-Acetyldiaminobutyrate => Ectoine. Reaction R06979. No gene is listed for this step.

Isoleucine biosynthesis, pyruvate => 2-oxobutanoate (module M00535, partly present)
1) Pyruvate => (R)-2-Methylmalate. Reaction R07399. No gene is listed for this step.
2) (R)-2-Methylmalate => 2-Methylmaleate. (R)-2-Methylmalate <=> 2-Methylmaleate + H2O (R03896, EC 4.2.1.35). Catalysed by 3-isopropylmalate/(R)-2-methylmalate dehydratase large subunit: leuC; 3-isopropylmalate/(R)-2-methylmalate dehydratase small subunit: leuD.
3) 2-Methylmaleate => D-erythro-3-Methylmalate. 2-Methylmaleate + H2O <=> D-erythro-3-Methylmalate (R03898, EC 4.2.1.35). Catalysed by 3-isopropylmalate/(R)-2-methylmalate dehydratase large subunit: leuC; 3-isopropylmalate/(R)-2-methylmalate dehydratase small subunit: leuD.
4) D-erythro-3-Methylmalate => 2-Oxobutanoate. 2-Oxobutanoate + CO2 + NADH + H+ <=> D-erythro-3-Methylmalate + NAD+ (R00994, EC 1.1.1.85). Catalysed by 3-isopropylmalate dehydrogenase: leuB.

Further reactions
* 2-Oxoglutarate <=> L-Glutamate. L-Alanine + 2-Oxoglutarate <=> Pyruvate + L-Glutamate (R00258, EC 2.6.1.2). Catalysed by alanine-synthesizing transaminase: EAM_2294.
* Links 2-Oxoglutarate + L-Phenylalanine and L-Glutamate + Phenylpyruvate. L-Phenylalanine + 2-Oxoglutarate <=> Phenylpyruvate + L-Glutamate (R00694, EC 2.6.1.1). Catalysed by aspartate aminotransferase: aspC (EAM_1356).
* Links 2-Oxoglutarate + L-Tyrosine and L-Glutamate + 3-(4-Hydroxyphenyl)pyruvate. L-Tyrosine + 2-Oxoglutarate <=> 3-(4-Hydroxyphenyl)pyruvate + L-Glutamate (R00734, EC 2.6.1.1). Catalysed by aspartate aminotransferase: aspC.
* 2-Oxoglutarate => Succinyl-CoA. 2-Oxoglutarate + CoA + NAD+ <=> Succinyl-CoA + CO2 + NADH + H+ (R08549, EC 1.2.1.105). Catalysed by 2-oxoglutarate dehydrogenase E1 component: sucA (EAM_1172); dihydrolipoyl dehydrogenase: lpdA (EAM_0749); 2-oxoglutarate dehydrogenase E2 component (dihydrolipoamide succinyltransferase): sucB (EAM_1173).
* 2-Oxoadipate => Glutaryl-CoA. 2-Oxoadipate + CoA + NAD+ <=> Glutaryl-CoA + CO2 + NADH + H+ (R01933, EC 1.2.1.-). Catalysed by dihydrolipoyl dehydrogenase: lpdA; 2-oxoglutarate dehydrogenase E2 component (dihydrolipoamide succinyltransferase): sucB.
* Pyruvate => Acetyl-CoA. Pyruvate + CoA + NAD+ <=> Acetyl-CoA + CO2 + NADH + H+ (R00209, EC 1.2.1.104). Catalysed by pyruvate dehydrogenase E1 component: aceE (EAM_0747); dihydrolipoyl dehydrogenase: lpdA; pyruvate dehydrogenase E2 component (dihydrolipoyllysine-residue acetyltransferase): aceF (EAM_0748).
* (S)-2-Acetolactate => (R)-Acetoin. (S)-2-Acetolactate <=> (R)-Acetoin + CO2 (R02948, EC 4.1.1.5). Catalysed by acetolactate decarboxylase: budA (EAM_0012).
* 3-Methyl-2-oxobutanoic acid => 2-Methylpropanoyl-CoA. 3-Methyl-2-oxobutanoic acid + CoA + NAD+ <=> 2-Methylpropanoyl-CoA + CO2 + NADH + H+ (R01210, EC 1.2.1.25). Catalysed by dihydrolipoyl dehydrogenase: lpdA.
* 2-Oxobutanoate <=> (S)-2-Aminobutanoate. (S)-2-Aminobutanoate + 2-Oxoglutarate <=> 2-Oxobutanoate + L-Glutamate (R10991, EC 2.6.1.42). Catalysed by branched-chain amino acid aminotransferase: ilvE, EAM_2126.
* (S)-3-Methyl-2-oxopentanoic acid => (S)-2-Methylbutanoyl-CoA. (S)-3-Methyl-2-oxopentanoic acid + CoA + NAD+ <=> (S)-2-Methylbutanoyl-CoA + CO2 + NADH + H+ (R03171, EC 1.2.1.25). Catalysed by dihydrolipoyl dehydrogenase: lpdA.
* Oxaloacetate <=> L-Aspartate. L-Aspartate + 2-Oxoglutarate <=> Oxaloacetate + L-Glutamate (R00355, EC 2.6.1.1). Catalysed by aspartate aminotransferase: aspC.
* alpha-Isopropylmalate => (2R,3S)-3-Isopropylmalate. (2R,3S)-3-Isopropylmalate <=> alpha-Isopropylmalate (R10170, EC 4.2.1.33). Catalysed by 3-isopropylmalate/(R)-2-methylmalate dehydratase large subunit: leuC; 3-isopropylmalate/(R)-2-methylmalate dehydratase small subunit: leuD.
* (2R,3S)-3-Isopropylmalate => 4-Methyl-2-oxopentanoate. (2R,3S)-3-Isopropylmalate + NAD+ <=> 4-Methyl-2-oxopentanoate + CO2 + NADH + H+ (R10052, EC 1.1.1.85). Catalysed by 3-isopropylmalate dehydrogenase: leuB.
* 4-Methyl-2-oxopentanoate <=> L-Leucine. L-Leucine + 2-Oxoglutarate <=> 4-Methyl-2-oxopentanoate + L-Glutamate (R01090, EC 2.6.1.42). Catalysed by branched-chain amino acid aminotransferase: ilvE, EAM_2126.
* 4-Methyl-2-oxopentanoate => 3-Methylbutanoyl-CoA. 4-Methyl-2-oxopentanoate + CoA + NAD+ <=> 3-Methylbutanoyl-CoA + CO2 + NADH + H+ (R01651, EC 1.2.1.25). Catalysed by dihydrolipoyl dehydrogenase: lpdA.
* 2-(2'-Methylthio)ethylmalic acid <=> 3-(2'-Methylthio)ethylmalic acid (R08620, EC 4.2.1.170). Catalysed by 3-isopropylmalate/(R)-2-methylmalate dehydratase large subunit: leuC.
* Links 2-Oxo-5-methylthiopentanoic acid and Homomethionine. 2-Oxo-5-methylthiopentanoic acid + L-Amino acid <=> Homomethionine + 2-Oxo acid (R08622, EC 2.6.1.-). Catalysed by branched-chain amino acid aminotransferase: ilvE, EAM_2126.
* 2-(3'-Methylthio)propylmalic acid <=> 3-(3'-Methylthio)propylmalic acid (R08624, EC 4.2.1.170). Catalysed by 3-isopropylmalate/(R)-2-methylmalate dehydratase large subunit: leuC.
* Links 2-Oxo-6-methylthiohexanoic acid and Dihomomethionine. 2-Oxo-6-methylthiohexanoic acid + L-Amino acid <=> Dihomomethionine + 2-Oxo acid (R08626, EC 2.6.1.-). Catalysed by branched-chain amino acid aminotransferase: ilvE, EAM_2126.
* 2-(4'-Methylthio)butylmalic acid <=> 3-(4'-Methylthio)butylmalic acid (R08628, EC 4.2.1.170). Catalysed by 3-isopropylmalate/(R)-2-methylmalate dehydratase large subunit: leuC.
* 2-(5'-Methylthio)pentylmalic acid <=> 3-(5'-Methylthio)pentylmalic acid (R08634, EC 4.2.1.170). Catalysed by 3-isopropylmalate/(R)-2-methylmalate dehydratase large subunit: leuC.
* 2-(6'-Methylthio)hexylmalic acid <=> 3-(6'-Methylthio)hexylmalic acid (R08641, EC 4.2.1.170). Catalysed by 3-isopropylmalate/(R)-2-methylmalate dehydratase large subunit: leuC.
* 2-(7'-Methylthio)heptylmalic acid <=> 3-(7'-Methylthio)heptylmalic acid (R08645, EC 4.2.1.170). Catalysed by 3-isopropylmalate/(R)-2-methylmalate dehydratase large subunit: leuC.

Modules complete in this genome
* Valine/isoleucine biosynthesis, pyruvate => valine / 2-oxobutanoate => isoleucine (M00019)
* Ornithine biosynthesis, glutamate => ornithine (M00028)
* Citrate cycle, first carbon oxidation, oxaloacetate => 2-oxoglutarate (M00010)
* Citrate cycle, second carbon oxidation, 2-oxoglutarate => oxaloacetate (M00011)
* Leucine biosynthesis, 2-oxoisovalerate => 2-oxoisocaproate (M00432)
* Pyruvate oxidation, pyruvate => acetyl-CoA (M00307)
